BiGGr 562_30350: Cell Envelope Biosynthesis
Organism: Escherichia coli (genome 562.30350)
138 reactions and 57 genes.
The model file names no subsystems; reactions are grouped by the subsystem or pathway that their identifiers have in BiGG, VMH, KEGG or MetaCyc, so a group may be only a fragment of its pathway.

1. phosphoglucosamine mutase (PGAMT), EC 5.4.2.10
   alpha-D-glucosamine 1-phosphate(1-) <-> alpha-D-glucosamine 6-phosphate(1-)  (cytosol)
   Genes: FIEJCOKB_00539

2. glutamate racemase (GLUR), EC 5.1.1.3
   D-glutamate(1-) <-> L-glutamate(1-)  (cytosol)
   Genes: FIEJCOKB_04524
   Rhea 12813

3. DTDP-4-amino-4,6-dideoxy-D-glucose transaminase (__Ecoli_panGEMs__TDPAGTA)
   dTDP-4-dehydro-6-deoxy-alpha-D-glucose(2-) + L-glutamate(1-) -> DTDP-4-amino-4,6-dideoxy-D-galactose + 2-oxoglutarate(2-)  (cytosol)
   Genes: FIEJCOKB_04724

4. DTDP-4-amino-4,6-dideoxy-D-glucose acetyltransferase (__Ecoli_panGEMs__TDPADGAT)
   DTDP-4-amino-4,6-dideoxy-D-galactose + acetyl-CoA(4-) -> DTDP-4-acetamido-4,6-dideoxy-D-galactose + coenzyme A(4-) + hydron  (cytosol)
   Genes: FIEJCOKB_04725

5. DTDP-N-4-acetamido-4,6-dideoxy-D-galactose transferase (__Ecoli_panGEMs__AADDGT)
   DTDP-4-acetamido-4,6-dideoxy-D-galactose + beta-D-ManNAcA-(1->4)-alpha-D-GlcNAc-1-diphospho-ditrans,polycis-undecaprenol(3-) -> dTDP(3-) + hydron + alpha-D-FucNAc4-(1->4)-beta-D-ManNAcA-(1->4)-D-GlcNAc-undecaprenyl diphosphate(3-)  (cytosol)
   Genes: FIEJCOKB_04722

6. UDP-N-acetylglucosamine diphosphorylase (UAGDP), EC 2.7.7.23
   N-acetyl-alpha-D-glucosamine 1-phosphate(2-) + hydron + UTP(4-) -> diphosphate(3-) + UDP-N-acetyl-alpha-D-glucosamine(2-)  (cytosol)
   Genes: FIEJCOKB_04779
   Rhea 13509

7. UDP-N-acetylglucosamine 1-carboxyvinyltransferase (UAGCVT_1)
   phosphonatoenolpyruvate + UDP-N-acetyl-alpha-D-glucosamine(2-) -> phosphate + UDP-N-acetyl-3-O-(1-carboxylatovinyl)-alpha-D-glucosamine(3-)  (cytosol)
   Genes: FIEJCOKB_00526
   Rhea 18681

8. UDP-N-acetylenolpyruvoylglucosamine reductase (UAPGR), EC 1.3.1.98
   hydron + NADPH(4-) + UDP-N-acetyl-3-O-(1-carboxylatovinyl)-alpha-D-glucosamine(3-) -> NADP(3-) + UDP-N-acetyl-alpha-D-muramate(3-)  (cytosol)
   Genes: FIEJCOKB_04518
   Rhea 12248

9. 3-oxoacyl-[acyl-carrier-protein] reductase (n-C12:0) (__Ecoli_panGEMs__3OAR120)
   3-Oxododecanoyl-[acyl-carrier protein] + hydron + NADPH(4-) <-> (R)-3-Hydroxydodecanoyl-[acyl-carrier protein] + NADP(3-)  (cytosol)
   Genes: FIEJCOKB_02825

10. 3-hydroxyacyl-[acyl-carrier-protein] dehydratase (n-C12:0) (__Ecoli_panGEMs__3HAD120)
   (R)-3-Hydroxydodecanoyl-[acyl-carrier protein] -> Trans-Dodec-2-enoyl-[acyl-carrier protein] + H2O  (cytosol)
   Genes: FIEJCOKB_03797 or FIEJCOKB_02947

11. Enoyl-[acyl-carrier-protein] reductase (NADPH) (n-C12:0) (__Ecoli_panGEMs__EAR120y)
   Trans-Dodec-2-enoyl-[acyl-carrier protein] + hydron + NADPH(4-) -> Dodecanoyl-ACP (n-C12:0ACP) + NADP(3-)  (cytosol)
   Genes: FIEJCOKB_02483

12. 3-oxoacyl-[acyl-carrier-protein] synthase (n-C14:0) (__Ecoli_panGEMs__3OAS140)
   Dodecanoyl-ACP (n-C12:0ACP) + Malonyl-[acyl-carrier protein] + hydron -> 3-Oxotetradecanoyl-[acyl-carrier protein] + Acyl carrier protein + CO2  (cytosol)
   Genes: FIEJCOKB_01473 or FIEJCOKB_02823

13. 3-oxoacyl-[acyl-carrier-protein] reductase (n-C14:0) (__Ecoli_panGEMs__3OAR140)
   3-Oxotetradecanoyl-[acyl-carrier protein] + hydron + NADPH(4-) <-> (R)-3-Hydroxytetradecanoyl-[acyl-carrier protein] + NADP(3-)  (cytosol)
   Genes: FIEJCOKB_02825

14. 3-hydroxyacyl-[acyl-carrier-protein] dehydratase (n-C14:0) (__Ecoli_panGEMs__3HAD140)
   (R)-3-Hydroxytetradecanoyl-[acyl-carrier protein] -> Trans-Tetradec-2-enoyl-[acyl-carrier protein] + H2O  (cytosol)
   Genes: FIEJCOKB_02947 or FIEJCOKB_03797

15. Enoyl-[acyl-carrier-protein] reductase (NADH) (n-C14:0) (__Ecoli_panGEMs__EAR140x)
   Trans-Tetradec-2-enoyl-[acyl-carrier protein] + hydron + NADH(2-) -> Myristoyl-ACP (n-C14:0ACP) + NAD(1-)  (cytosol)
   Genes: FIEJCOKB_02483

16. 3-oxoacyl-[acyl-carrier-protein] synthase (n-C16:0) (__Ecoli_panGEMs__3OAS160)
   Malonyl-[acyl-carrier protein] + Myristoyl-ACP (n-C14:0ACP) + hydron -> 3-Oxohexadecanoyl-[acyl-carrier protein] + Acyl carrier protein + CO2  (cytosol)
   Genes: FIEJCOKB_01473 or FIEJCOKB_02823

17. 3-oxoacyl-[acyl-carrier-protein] reductase (n-C16:0) (__Ecoli_panGEMs__3OAR160)
   3-Oxohexadecanoyl-[acyl-carrier protein] + hydron + NADPH(4-) <-> R-3-hydroxypalmitoyl-[acyl-carrier protein] + NADP(3-)  (cytosol)
   Genes: FIEJCOKB_02825

18. 3-hydroxyacyl-[acyl-carrier-protein] dehydratase (n-C16:0) (__Ecoli_panGEMs__3HAD160)
   R-3-hydroxypalmitoyl-[acyl-carrier protein] -> Trans-Hexadec-2-enoyl-[acyl-carrier protein] + H2O  (cytosol)
   Genes: FIEJCOKB_02947 or FIEJCOKB_03797

19. Enoyl-[acyl-carrier-protein] reductase (NADPH) (n-C16:0) (__Ecoli_panGEMs__EAR160y)
   Trans-Hexadec-2-enoyl-[acyl-carrier protein] + hydron + NADPH(4-) -> Palmitoyl-ACP (n-C16:0ACP) + NADP(3-)  (cytosol)
   Genes: FIEJCOKB_02483

20. 3-oxoacyl-[acyl-carrier-protein] synthase (n-C18:0) (__Ecoli_panGEMs__3OAS180)
   Malonyl-[acyl-carrier protein] + Palmitoyl-ACP (n-C16:0ACP) + hydron -> 3-Oxooctadecanoyl-[acyl-carrier protein] + Acyl carrier protein + CO2  (cytosol)
   Genes: FIEJCOKB_02823 or FIEJCOKB_01473

21. 3-oxoacyl-[acyl-carrier-protein] reductase (n-C18:0) (__Ecoli_panGEMs__3OAR180)
   3-Oxooctadecanoyl-[acyl-carrier protein] + hydron + NADPH(4-) <-> (R)-3-Hydroxyoctadecanoyl-[acyl-carrier protein] + NADP(3-)  (cytosol)
   Genes: FIEJCOKB_02825

22. 3-hydroxyacyl-[acyl-carrier-protein] dehydratase (n-C18:0) (__Ecoli_panGEMs__3HAD180)
   (R)-3-Hydroxyoctadecanoyl-[acyl-carrier protein] -> Trans-octadec-2-enoyl-[acyl-carrier protein] + H2O  (cytosol)
   Genes: FIEJCOKB_02947 or FIEJCOKB_03797

23. Enoyl-[acyl-carrier-protein] reductase (NADH) (n-C18:0) (__Ecoli_panGEMs__EAR180x)
   Trans-octadec-2-enoyl-[acyl-carrier protein] + hydron + NADH(2-) -> Octadecanoyl-ACP (n-C18:0ACP) + NAD(1-)  (cytosol)
   Genes: FIEJCOKB_02483

24. UDPglucose 6-dehydrogenase (UDPGD), EC 1.1.1.22
   H2O + 2 NAD(1-) + UDP-alpha-D-glucose(2-) -> 3 hydron + 2 NADH(2-) + UDP-alpha-D-glucuronate(3-)  (cytosol)
   Genes: FIEJCOKB_00772
   Rhea 23596

25. GDP-4-oxo-L-fucose reductase (GOFUCR), EC 1.1.1.271
   GDP-4-dehydro-6-deoxy-alpha-D-mannose(2-) + hydron + NADPH(4-) -> GDP-beta-L-fucose(2-) + NADP(3-)  (cytosol)
   Genes: FIEJCOKB_01735
   Rhea 18885

26. 3-oxoacyl-[acyl-carrier-protein] reductase (n-C6:0) (__Ecoli_panGEMs__3OAR60)
   3-Oxohexanoyl-[acyl-carrier protein] + hydron + NADPH(4-) <-> (R)-3-Hydroxyhexanoyl-[acyl-carrier protein] + NADP(3-)  (cytosol)
   Genes: FIEJCOKB_02825

27. 3-hydroxyacyl-[acyl-carrier-protein] dehydratase (n-C6:0) (__Ecoli_panGEMs__3HAD60)
   (R)-3-Hydroxyhexanoyl-[acyl-carrier protein] -> Trans-Hex-2-enoyl-[acyl-carrier protein] + H2O  (cytosol)
   Genes: FIEJCOKB_02947 or FIEJCOKB_03797

28. Enoyl-[acyl-carrier-protein] reductase (NADPH) (n-C6:0) (__Ecoli_panGEMs__EAR60y)
   Trans-Hex-2-enoyl-[acyl-carrier protein] + hydron + NADPH(4-) -> Hexanoyl-ACP (n-C6:0ACP) + NADP(3-)  (cytosol)
   Genes: FIEJCOKB_02483

29. 3-oxoacyl-[acyl-carrier-protein] synthase (n-C8:0) (__Ecoli_panGEMs__3OAS80)
   Hexanoyl-ACP (n-C6:0ACP) + Malonyl-[acyl-carrier protein] + hydron -> 3-Oxooctanoyl-[acyl-carrier protein] + Acyl carrier protein + CO2  (cytosol)
   Genes: FIEJCOKB_01473 or FIEJCOKB_02823

30. 3-oxoacyl-[acyl-carrier-protein] reductase (n-C8:0) (__Ecoli_panGEMs__3OAR80)
   3-Oxooctanoyl-[acyl-carrier protein] + hydron + NADPH(4-) <-> (R)-3-Hydroxyoctanoyl-[acyl-carrier protein] + NADP(3-)  (cytosol)
   Genes: FIEJCOKB_02825

31. 3-hydroxyacyl-[acyl-carrier-protein] dehydratase (n-C8:0) (__Ecoli_panGEMs__3HAD80)
   (R)-3-Hydroxyoctanoyl-[acyl-carrier protein] -> Trans-Oct-2-enoyl-[acyl-carrier protein] + H2O  (cytosol)
   Genes: FIEJCOKB_02947 or FIEJCOKB_03797

32. Enoyl-[acyl-carrier-protein] reductase (NADPH) (n-C8:0) (__Ecoli_panGEMs__EAR80y)
   Trans-Oct-2-enoyl-[acyl-carrier protein] + hydron + NADPH(4-) -> Octanoyl-ACP (n-C8:0ACP) + NADP(3-)  (cytosol)
   Genes: FIEJCOKB_02483

33. 3-oxoacyl-[acyl-carrier-protein] synthase (n-C10:0) (__Ecoli_panGEMs__3OAS100)
   Malonyl-[acyl-carrier protein] + Octanoyl-ACP (n-C8:0ACP) + hydron -> 3-Oxodecanoyl-[acyl-carrier protein] + Acyl carrier protein + CO2  (cytosol)
   Genes: FIEJCOKB_01473 or FIEJCOKB_02823

34. 3-oxoacyl-[acyl-carrier-protein] reductase (n-C10:0) (__Ecoli_panGEMs__3OAR100)
   3-Oxodecanoyl-[acyl-carrier protein] + hydron + NADPH(4-) <-> (R)-3-Hydroxydecanoyl-[acyl-carrier protein] + NADP(3-)  (cytosol)
   Genes: FIEJCOKB_02825

35. 3-hydroxyacyl-[acyl-carrier-protein] dehydratase (n-C10:0) (__Ecoli_panGEMs__3HAD100)
   (R)-3-Hydroxydecanoyl-[acyl-carrier protein] -> Trans-Dec-2-enoyl-[acyl-carrier protein] + H2O  (cytosol)
   Genes: FIEJCOKB_02947 or FIEJCOKB_03797

36. Trans-2-decenoyl-ACP isomerase (__Ecoli_panGEMs__T2DECAI)
   Trans-Dec-2-enoyl-[acyl-carrier protein] <-> Cis-dec-3-enoyl-[acyl-carrier protein] (n-C10:1)  (cytosol)
   Genes: FIEJCOKB_02947

37. 3-oxoacyl-[acyl-carrier-protein] synthase (n-C12:1) (__Ecoli_panGEMs__3OAS121)
   Cis-dec-3-enoyl-[acyl-carrier protein] (n-C10:1) + Malonyl-[acyl-carrier protein] + hydron -> 3-oxo-cis-dodec-5-enoyl-[acyl-carrier protein] + Acyl carrier protein + CO2  (cytosol)
   Genes: FIEJCOKB_01473

38. 3-oxoacyl-[acyl-carrier-protein] reductase (n-C12:1) (__Ecoli_panGEMs__3OAR121)
   3-oxo-cis-dodec-5-enoyl-[acyl-carrier protein] + hydron + NADPH(4-) -> (R)-3-hydroxy-cis-dodec-5-enoyl-[acyl-carrier protein] + NADP(3-)  (cytosol)
   Genes: FIEJCOKB_02825

39. 3-hydroxyacyl-[acyl-carrier-protein] dehydratase (n-C12:1) (__Ecoli_panGEMs__3HAD121)
   (R)-3-hydroxy-cis-dodec-5-enoyl-[acyl-carrier protein] -> Trans-3-cis-5-dodecenoyl-[acyl-carrier protein] + H2O  (cytosol)
   Genes: FIEJCOKB_02947 or FIEJCOKB_03797

40. Enoyl-[acyl-carrier-protein] reductase (NADPH) (n-C12:1) (__Ecoli_panGEMs__EAR121y)
   Trans-3-cis-5-dodecenoyl-[acyl-carrier protein] + hydron + NADPH(4-) -> Cis-dodec-5-enoyl-[acyl-carrier protein] (n-C12:1) + NADP(3-)  (cytosol)
   Genes: FIEJCOKB_02483

41. 3-oxoacyl-[acyl-carrier-protein] synthase (n-C14:1) (__Ecoli_panGEMs__3OAS141)
   Cis-dodec-5-enoyl-[acyl-carrier protein] (n-C12:1) + Malonyl-[acyl-carrier protein] + hydron -> 3-oxo-cis-myristol-7-eoyl-[acyl-carrier protein] + Acyl carrier protein + CO2  (cytosol)
   Genes: FIEJCOKB_01473

42. 3-oxoacyl-[acyl-carrier-protein] reductase (n-C14:1) (__Ecoli_panGEMs__3OAR141)
   3-oxo-cis-myristol-7-eoyl-[acyl-carrier protein] + hydron + NADPH(4-) -> (R)-3-hydroxy-cis-myristol-7-eoyl-[acyl-carrier protein] + NADP(3-)  (cytosol)
   Genes: FIEJCOKB_02825

43. 3-hydroxyacyl-[acyl-carrier-protein] dehydratase (n-C14:1) (__Ecoli_panGEMs__3HAD141)
   (R)-3-hydroxy-cis-myristol-7-eoyl-[acyl-carrier protein] -> Trans-3-cis-7-myristoleoyl-[acyl-carrier protein] + H2O  (cytosol)
   Genes: FIEJCOKB_02947 or FIEJCOKB_03797

44. Enoyl-[acyl-carrier-protein] reductase (NADPH) (n-C14:1) (__Ecoli_panGEMs__EAR141y)
   Trans-3-cis-7-myristoleoyl-[acyl-carrier protein] + hydron + NADPH(4-) -> Cis-tetradec-7-enoyl-[acyl-carrier protein] (n-C14:1) + NADP(3-)  (cytosol)
   Genes: FIEJCOKB_02483

45. 3-oxoacyl-[acyl-carrier-protein] synthase (n-C16:1) (__Ecoli_panGEMs__3OAS161)
   Malonyl-[acyl-carrier protein] + Cis-tetradec-7-enoyl-[acyl-carrier protein] (n-C14:1) + hydron -> 3-oxo-cis-palm-9-eoyl-[acyl-carrier protein] + Acyl carrier protein + CO2  (cytosol)
   Genes: FIEJCOKB_01473

46. 3-oxoacyl-[acyl-carrier-protein] reductase (n-C16:1) (__Ecoli_panGEMs__3OAR161)
   3-oxo-cis-palm-9-eoyl-[acyl-carrier protein] + hydron + NADPH(4-) -> (R)-3-hydroxy-cis-palm-9-eoyl-[acyl-carrier protein] + NADP(3-)  (cytosol)
   Genes: FIEJCOKB_02825

47. 3-hydroxyacyl-[acyl-carrier-protein] dehydratase (n-C16:1) (__Ecoli_panGEMs__3HAD161)
   (R)-3-hydroxy-cis-palm-9-eoyl-[acyl-carrier protein] -> Trans-3-cis-9-palmitoleoyl-[acyl-carrier protein] + H2O  (cytosol)
   Genes: FIEJCOKB_02947 or FIEJCOKB_03797

48. Enoyl-[acyl-carrier-protein] reductase (NADH) (n-C16:1) (__Ecoli_panGEMs__EAR161x)
   Trans-3-cis-9-palmitoleoyl-[acyl-carrier protein] + hydron + NADH(2-) -> Cis-hexadec-9-enoyl-[acyl-carrier protein] (n-C16:1) + NAD(1-)  (cytosol)
   Genes: FIEJCOKB_02483

49. 3-oxoacyl-[acyl-carrier-protein] synthase (n-C18:1) (__Ecoli_panGEMs__3OAS181)
   Cis-hexadec-9-enoyl-[acyl-carrier protein] (n-C16:1) + Malonyl-[acyl-carrier protein] + hydron -> 3-oxo-cis-vacc-11-enoyl-[acyl-carrier protein] + Acyl carrier protein + CO2  (cytosol)
   Genes: FIEJCOKB_02823

50. 3-oxoacyl-[acyl-carrier-protein] reductase (n-C18:1) (__Ecoli_panGEMs__3OAR181)
   3-oxo-cis-vacc-11-enoyl-[acyl-carrier protein] + hydron + NADPH(4-) -> (R)-3-hydroxy-cis-vacc-11-enoyl-[acyl-carrier protein] + NADP(3-)  (cytosol)
   Genes: FIEJCOKB_02825

51. 3-hydroxyacyl-[acyl-carrier-protein] dehydratase (n-C18:1) (__Ecoli_panGEMs__3HAD181)
   (R)-3-hydroxy-cis-vacc-11-enoyl-[acyl-carrier protein] -> Trans-3-cis-11-vacceoyl-[acyl-carrier protein] + H2O  (cytosol)
   Genes: FIEJCOKB_02947 or FIEJCOKB_03797

52. Enoyl-[acyl-carrier-protein] reductase (NADH) (n-C18:1) (__Ecoli_panGEMs__EAR181x)
   Trans-3-cis-11-vacceoyl-[acyl-carrier protein] + hydron + NADH(2-) -> Cis-octadec-11-enoyl-[acyl-carrier protein] (n-C18:1) + NAD(1-)  (cytosol)
   Genes: FIEJCOKB_02483

53. UDP-N-acetyl-D-mannosamine oxidoreductase (UACMAMO), EC 1.1.1.336
   H2O + 2 NAD(1-) + UDP-N-acetyl-alpha-D-mannosamine(2-) -> 3 hydron + 2 NADH(2-) + UDP-N-acetyl-alpha-D-mannosaminouronate(3-)  (cytosol)
   Genes: FIEJCOKB_04728
   Rhea 25780

54. glucose-1-phosphate thymidylyltransferase (G1PTT), EC 2.7.7.24
   dTTP(4-) + D-glucopyranose 1-phosphate(2-) + hydron -> dTDP-alpha-D-glucose(2-) + diphosphate(3-)  (cytosol)
   Genes: FIEJCOKB_01748 or FIEJCOKB_04726

55. dTDPglucose 4,6-dehydratase (TDPGDH), EC 4.2.1.46
   dTDP-alpha-D-glucose(2-) -> dTDP-4-dehydro-6-deoxy-alpha-D-glucose(2-) + H2O  (cytosol)
   Genes: FIEJCOKB_04727 or FIEJCOKB_01746
   Rhea 17221

56. dTDP-4-dehydrorhamnose 3,5-epimerase (TDPDRE), EC 5.1.3.13
   dTDP-4-dehydro-6-deoxy-alpha-D-glucose(2-) -> dTDP-4-dehydro-beta-L-rhamnose(2-)  (cytosol)
   Genes: GAP
   Rhea 16969

57. dTDP-4-dehydrorhamnose reductase (TDPDRR), EC 1.1.1.133
   dTDP-4-dehydro-beta-L-rhamnose(2-) + hydron + NADPH(4-) -> dTDP-6-deoxy-beta-L-mannose(2-) + NADP(3-)  (cytosol)
   Genes: FIEJCOKB_01747
   Rhea 21796

58. 3-oxoacyl-[acyl-carrier-protein] reductase (n-C4:0) (__Ecoli_panGEMs__3OAR40)
   Acetoacetyl-ACP + hydron + NADPH(4-) <-> (3R)-3-Hydroxyacyl-[acyl-carrier protein] + NADP(3-)  (cytosol)
   Genes: FIEJCOKB_02825

59. 3-hydroxyacyl-[acyl-carrier-protein] dehydratase (n-C4:0) (__Ecoli_panGEMs__3HAD40)
   (3R)-3-Hydroxyacyl-[acyl-carrier protein] -> But-2-enoyl-[acyl-carrier protein] + H2O  (cytosol)
   Genes: FIEJCOKB_02947 or FIEJCOKB_03797

60. Enoyl-[acyl-carrier-protein] reductase (NADPH) (n-C4:0) (__Ecoli_panGEMs__EAR40y)
   But-2-enoyl-[acyl-carrier protein] + hydron + NADPH(4-) -> Butyryl-ACP (n-C4:0ACP) + NADP(3-)  (cytosol)
   Genes: FIEJCOKB_02483

61. 3-oxoacyl-[acyl-carrier-protein] synthase (n-C6:0) (__Ecoli_panGEMs__3OAS60)
   Butyryl-ACP (n-C4:0ACP) + Malonyl-[acyl-carrier protein] + hydron -> 3-Oxohexanoyl-[acyl-carrier protein] + Acyl carrier protein + CO2  (cytosol)
   Genes: FIEJCOKB_02823 or FIEJCOKB_01473

62. Acyl-[acyl-carrier-protein] synthetase (n-C14:0) (__Ecoli_panGEMs__AACPS1)
   Acyl carrier protein + ATP(4-) + tetradecanoate -> Myristoyl-ACP (n-C14:0ACP) + adenosine 5'-monophosphate(2-) + diphosphate(3-)  (cytosol)
   Genes: FIEJCOKB_02824 and FIEJCOKB_00975

63. Fatty-acyl-ACP hydrolase (__Ecoli_panGEMs__FA140ACPHi)
   Myristoyl-ACP (n-C14:0ACP) + H2O -> Acyl carrier protein + hydron + tetradecanoate  (cytosol)
   Genes: FIEJCOKB_03578

64. Acyl-[acyl-carrier-protein] synthetase  (n-C14:1) (__Ecoli_panGEMs__AACPS2)
   Acyl carrier protein + ATP(4-) + myristoleate -> Cis-tetradec-7-enoyl-[acyl-carrier protein] (n-C14:1) + adenosine 5'-monophosphate(2-) + diphosphate(3-)  (cytosol)
   Genes: FIEJCOKB_02824 and FIEJCOKB_00975

65. Fatty-acyl-ACP hydrolase (__Ecoli_panGEMs__FA141ACPHi)
   Cis-tetradec-7-enoyl-[acyl-carrier protein] (n-C14:1) + H2O -> Acyl carrier protein + hydron + myristoleate  (cytosol)
   Genes: FIEJCOKB_03578

66. Acyl-[acyl-carrier-protein] synthetase  (n-C16:0) (__Ecoli_panGEMs__AACPS3)
   Acyl carrier protein + ATP(4-) + hexadecanoate -> Palmitoyl-ACP (n-C16:0ACP) + adenosine 5'-monophosphate(2-) + diphosphate(3-)  (cytosol)
   Genes: FIEJCOKB_02824 and FIEJCOKB_00975

67. Fatty-acyl-ACP hydrolase (__Ecoli_panGEMs__FA160ACPHi)
   Palmitoyl-ACP (n-C16:0ACP) + H2O -> Acyl carrier protein + hydron + hexadecanoate  (cytosol)
   Genes: FIEJCOKB_03578

68. Acyl-[acyl-carrier-protein] synthetase  (n-C16:1) (__Ecoli_panGEMs__AACPS4)
   Acyl carrier protein + ATP(4-) + palmitoleate -> Cis-hexadec-9-enoyl-[acyl-carrier protein] (n-C16:1) + adenosine 5'-monophosphate(2-) + diphosphate(3-)  (cytosol)
   Genes: FIEJCOKB_00975 and FIEJCOKB_02824

69. Fatty-acyl-ACP hydrolase (__Ecoli_panGEMs__FA161ACPHi)
   Cis-hexadec-9-enoyl-[acyl-carrier protein] (n-C16:1) + H2O -> Acyl carrier protein + hydron + palmitoleate  (cytosol)
   Genes: FIEJCOKB_03578

70. Acyl-[acyl-carrier-protein] synthetase  (n-C18:1) (__Ecoli_panGEMs__AACPS5)
   Acyl carrier protein + ATP(4-) + oleate -> Cis-octadec-11-enoyl-[acyl-carrier protein] (n-C18:1) + adenosine 5'-monophosphate(2-) + diphosphate(3-)  (cytosol)
   Genes: FIEJCOKB_02824 and FIEJCOKB_00975

71. Acyl-[acyl-carrier-protein] synthetase  (n-C10:0) (__Ecoli_panGEMs__AACPS8)
   Acyl carrier protein + ATP(4-) + decanoate -> Decanoyl-ACP (n-C10:0ACP) + adenosine 5'-monophosphate(2-) + diphosphate(3-)  (cytosol)
   Genes: FIEJCOKB_02824 and FIEJCOKB_00975

72. 3-oxoacyl-[acyl-carrier-protein] synthase (n-C12:0) (__Ecoli_panGEMs__3OAS120)
   Decanoyl-ACP (n-C10:0ACP) + Malonyl-[acyl-carrier protein] + hydron -> 3-Oxododecanoyl-[acyl-carrier protein] + Acyl carrier protein + CO2  (cytosol)
   Genes: FIEJCOKB_02823 or FIEJCOKB_01473

73. Acyl-[acyl-carrier-protein] synthetase  (n-C8:0) (__Ecoli_panGEMs__AACPS9)
   Acyl carrier protein + ATP(4-) + octanoate -> Octanoyl-ACP (n-C8:0ACP) + adenosine 5'-monophosphate(2-) + diphosphate(3-)  (cytosol)
   Genes: FIEJCOKB_02824 and FIEJCOKB_00975

74. Fatty-acyl-ACP hydrolase (__Ecoli_panGEMs__FA80ACPHi)
   Octanoyl-ACP (n-C8:0ACP) + H2O -> Acyl carrier protein + hydron + octanoate  (cytosol)
   Genes: FIEJCOKB_03578

75. Acyl-[acyl-carrier-protein] synthetase  (n-C18:0) (__Ecoli_panGEMs__AACPS6)
   Acyl carrier protein + ATP(4-) + octadecanoate -> Octadecanoyl-ACP (n-C18:0ACP) + adenosine 5'-monophosphate(2-) + diphosphate(3-)  (cytosol)
   Genes: FIEJCOKB_02824 and FIEJCOKB_00975

76. Acyl-[acyl-carrier-protein] synthetase  (n-C12:0) (__Ecoli_panGEMs__AACPS7)
   Acyl carrier protein + ATP(4-) + dodecanoate -> Dodecanoyl-ACP (n-C12:0ACP) + adenosine 5'-monophosphate(2-) + diphosphate(3-)  (cytosol)
   Genes: FIEJCOKB_02824 and FIEJCOKB_00975

77. Fatty-acyl-ACP hydrolase (__Ecoli_panGEMs__FA120ACPHi)
   Dodecanoyl-ACP (n-C12:0ACP) + H2O -> Acyl carrier protein + dodecanoate + hydron  (cytosol)
   Genes: FIEJCOKB_03578

78. UTP-glucose-1-phosphate uridylyltransferase (irreversible) (GALUi), EC 2.7.7.64, 2.7.7.9
   D-glucopyranose 1-phosphate(2-) + hydron + UTP(4-) -> diphosphate(3-) + UDP-alpha-D-glucose(2-)  (cytosol)
   Genes: FIEJCOKB_01745

79. undecaprenyl-phosphate glucose phosphotransferase (UDPGPT)
   ditrans,polycis-undecaprenyl phosphate(2-) + UDP-alpha-D-glucose(2-) <-> alpha-D-glucosyl ditrans,polycis-undecaprenyl diphosphate(2-) + uridine 5'-monophosphate(2-)  (cytosol)
   Genes: FIEJCOKB_01740
   Rhea 28126

80. mannose-1-phosphate guanylyltransferase (GDP) (MAN1PT2), EC 2.7.7.22
   GDP(3-) + hydron + alpha-D-mannose 1-phosphate(2-) -> GDP-alpha-D-mannose(2-) + phosphate  (cytosol)
   Genes: FIEJCOKB_01738
   Rhea 12905

81. GDP-D-mannose dehydratase (__Ecoli_panGEMs__GMAND)
   GDP-alpha-D-mannose(2-) -> Ecoli_panGEMs__gdpofuc_DUP1 + H2O  (cytosol)
   Genes: FIEJCOKB_01734

82. GDP-4-dehydro-6-deoxy-D-mannose epimerase (__Ecoli_panGEMs__GDMANE)
   Ecoli_panGEMs__gdpofuc_DUP1 -> GDP-4-dehydro-6-deoxy-alpha-D-mannose(2-)  (cytosol)
   Genes: FIEJCOKB_01735

83. GDP-mannose mannosyl hydrolase (GDPMNH)
   GDP-alpha-D-mannose(2-) + H2O -> GDP(3-) + hydron + D-mannopyranose  (cytosol)
   Genes: FIEJCOKB_01736
   Rhea 28102

84. D-alanine-D-alanine ligase (reversible) (ALAALAr), EC 6.3.2.4
   2 D-alanine + ATP(4-) <-> ADP(3-) + D-alanyl-D-alanine zwitterion + hydron + phosphate  (cytosol)
   Genes: FIEJCOKB_03600 or FIEJCOKB_03896
   Rhea 11224

85. UDP-N-acetylmuramoyl-L-alanyl-D-glutamyl-meso-2,6-diaminopimeloyl-D-alanyl-D-alanine synthetase (UGMDDS), EC 6.3.2.10
   D-alanyl-D-alanine zwitterion + ATP(4-) + UDP-N-acetyl-alpha-D-muramoyl-L-alanyl-D-gamma-glutamyl-meso-2,6-diaminoheptanedioate(4-) -> ADP(3-) + hydron + phosphate + UDP-N-acetylmuramoyl-L-alanyl-gamma-D-glutamyl-meso-2,6-diaminopimeloyl-D-alanyl-D-alaninate(4-)  (cytosol)
   Genes: FIEJCOKB_03902
   Rhea 28374

86. Enoyl-[acyl-carrier-protein] reductase (NADH) (n-C14:1) (__Ecoli_panGEMs__EAR141x)
   Trans-3-cis-7-myristoleoyl-[acyl-carrier protein] + hydron + NADH(2-) -> Cis-tetradec-7-enoyl-[acyl-carrier protein] (n-C14:1) + NAD(1-)  (cytosol)
   Genes: FIEJCOKB_02483

87. Enoyl-[acyl-carrier-protein] reductase (NADPH) (n-C18:1) (__Ecoli_panGEMs__EAR181y)
   Trans-3-cis-11-vacceoyl-[acyl-carrier protein] + hydron + NADPH(4-) -> Cis-octadec-11-enoyl-[acyl-carrier protein] (n-C18:1) + NADP(3-)  (cytosol)
   Genes: FIEJCOKB_02483

88. Enoyl-[acyl-carrier-protein] reductase (NADPH) (n-C18:0) (__Ecoli_panGEMs__EAR180y)
   Trans-octadec-2-enoyl-[acyl-carrier protein] + hydron + NADPH(4-) -> Octadecanoyl-ACP (n-C18:0ACP) + NADP(3-)  (cytosol)
   Genes: FIEJCOKB_02483

89. Enoyl-[acyl-carrier-protein] reductase (NADPH) (n-C16:1) (__Ecoli_panGEMs__EAR161y)
   Trans-3-cis-9-palmitoleoyl-[acyl-carrier protein] + hydron + NADPH(4-) -> Cis-hexadec-9-enoyl-[acyl-carrier protein] (n-C16:1) + NADP(3-)  (cytosol)
   Genes: FIEJCOKB_02483

90. Enoyl-[acyl-carrier-protein] reductase (NADPH) (n-C10:0) (__Ecoli_panGEMs__EAR100y)
   Trans-Dec-2-enoyl-[acyl-carrier protein] + hydron + NADPH(4-) -> Decanoyl-ACP (n-C10:0ACP) + NADP(3-)  (cytosol)
   Genes: FIEJCOKB_02483

91. Fatty-acyl-ACP hydrolase (__Ecoli_panGEMs__FA100ACPHi)
   Decanoyl-ACP (n-C10:0ACP) + H2O -> Acyl carrier protein + decanoate + hydron  (cytosol)
   Genes: FIEJCOKB_03578

92. Enoyl-[acyl-carrier-protein] reductase (NADH) (n-C12:1) (__Ecoli_panGEMs__EAR121x)
   Trans-3-cis-5-dodecenoyl-[acyl-carrier protein] + hydron + NADH(2-) -> Cis-dodec-5-enoyl-[acyl-carrier protein] (n-C12:1) + NAD(1-)  (cytosol)
   Genes: FIEJCOKB_02483

93. Enoyl-[acyl-carrier-protein] reductase (NADH) (n-C10:0) (__Ecoli_panGEMs__EAR100x)
   Trans-Dec-2-enoyl-[acyl-carrier protein] + hydron + NADH(2-) -> Decanoyl-ACP (n-C10:0ACP) + NAD(1-)  (cytosol)
   Genes: FIEJCOKB_02483

94. Enoyl-[acyl-carrier-protein] reductase (NADH) (n-C12:0) (__Ecoli_panGEMs__EAR120x)
   Trans-Dodec-2-enoyl-[acyl-carrier protein] + hydron + NADH(2-) -> Dodecanoyl-ACP (n-C12:0ACP) + NAD(1-)  (cytosol)
   Genes: FIEJCOKB_02483

95. Enoyl-[acyl-carrier-protein] reductase (NADH) (n-C16:0) (__Ecoli_panGEMs__EAR160x)
   Trans-Hexadec-2-enoyl-[acyl-carrier protein] + hydron + NADH(2-) -> Palmitoyl-ACP (n-C16:0ACP) + NAD(1-)  (cytosol)
   Genes: FIEJCOKB_02483

96. Enoyl-[acyl-carrier-protein] reductase (NADPH) (n-C14:0) (__Ecoli_panGEMs__EAR140y)
   Trans-Tetradec-2-enoyl-[acyl-carrier protein] + hydron + NADPH(4-) -> Myristoyl-ACP (n-C14:0ACP) + NADP(3-)  (cytosol)
   Genes: FIEJCOKB_02483

97. Enoyl-[acyl-carrier-protein] reductase (NADH) (n-C4:0) (__Ecoli_panGEMs__EAR40x)
   But-2-enoyl-[acyl-carrier protein] + hydron + NADH(2-) -> Butyryl-ACP (n-C4:0ACP) + NAD(1-)  (cytosol)
   Genes: FIEJCOKB_02483

98. Enoyl-[acyl-carrier-protein] reductase (NADH) (n-C6:0) (__Ecoli_panGEMs__EAR60x)
   Trans-Hex-2-enoyl-[acyl-carrier protein] + hydron + NADH(2-) -> Hexanoyl-ACP (n-C6:0ACP) + NAD(1-)  (cytosol)
   Genes: FIEJCOKB_02483

99. Enoyl-[acyl-carrier-protein] reductase (NADH) (n-C8:0) (__Ecoli_panGEMs__EAR80x)
   Trans-Oct-2-enoyl-[acyl-carrier protein] + hydron + NADH(2-) -> Octanoyl-ACP (n-C8:0ACP) + NAD(1-)  (cytosol)
   Genes: FIEJCOKB_02483

100. phospho-N-acetylmuramoyl-pentapeptide-transferase (meso-2,6-diaminopimelate) (PAPPT3), EC 2.7.8.13
   ditrans,polycis-undecaprenyl phosphate(2-) + UDP-N-acetylmuramoyl-L-alanyl-gamma-D-glutamyl-meso-2,6-diaminopimeloyl-D-alanyl-D-alaninate(4-) -> undecaprenyldiphospho-N-acetylmuramoyl-L-alanyl-D-gamma-glutamyl-meso-2,6-diaminopimeloyl-D-alanyl-D-alanine(4-) + uridine 5'-monophosphate(2-)  (cytosol)
   Genes: FIEJCOKB_03901
   Rhea 28386

101. UDP-N-acetylglucosamine-N-acetylmuramyl-(pentapeptide)pyrophosphoryl-undecaprenol N-acetylglucosamine transferase (UAGPT3), EC 2.4.1.227
   UDP-N-acetyl-alpha-D-glucosamine(2-) + undecaprenyldiphospho-N-acetylmuramoyl-L-alanyl-D-gamma-glutamyl-meso-2,6-diaminopimeloyl-D-alanyl-D-alanine(4-) -> hydron + undecaprenyldiphospho-N-acetyl-(N-acetylglucosaminyl)muramoyl-L-alanyl-D-gamma-glutamyl-meso-2,6-diaminopimeloyl-D-alanyl-D-alanine(4-) + UDP(3-)  (cytosol)
   Genes: FIEJCOKB_03898
   Rhea 31227

102. Poly-?-1,6-N-acetyl-D-glucosamine synthase (__Ecoli_panGEMs__PUACGAMS)
   Poly-?-1,6-N-acetyl-D-glucosamine + UDP(3-) <-> UDP-N-acetyl-alpha-D-glucosamine(2-)  (cytosol)
   Genes: FIEJCOKB_02890 and FIEJCOKB_02889

103. UDP-N-acetylglucosamine 2-epimerase (UAG2E), EC 5.1.3.14
   UDP-N-acetyl-alpha-D-glucosamine(2-) <-> UDP-N-acetyl-alpha-D-mannosamine(2-)  (cytosol)
   Genes: FIEJCOKB_04729
   Rhea 17213

104. UDP-N-acetylglucosamine:undecaprenylphosphate N-acetylglucosamine -1-phosphate transferase (ACGAMT)
   UDP-N-acetyl-alpha-D-glucosamine(2-) + ditrans,polycis-undecaprenyl phosphate(2-) -> uridine 5'-monophosphate(2-) + N-acetyl-alpha-D-glucosaminyl-1-diphospho-ditrans,polycis-undecaprenol(2-)  (cytosol)
   Genes: FIEJCOKB_04731
   Rhea 28090

105. UDP-N-acetyl-D-mannosaminuronic acid transferase (ACMAMUT), EC 2.4.1.180
   UDP-N-acetyl-alpha-D-mannosaminouronate(3-) + N-acetyl-alpha-D-glucosaminyl-1-diphospho-ditrans,polycis-undecaprenol(2-) -> hydron + UDP(3-) + beta-D-ManNAcA-(1->4)-alpha-D-GlcNAc-1-diphospho-ditrans,polycis-undecaprenol(3-)  (cytosol)
   Genes: FIEJCOKB_04720
   Rhea 28366

106. GDP-mannose phyrophosphatase (GDPMNP), EC 3.6.1.-, 3.6.1.21
   GDP-alpha-D-mannose(2-) + H2O -> guanosine 5'-monophosphate(2-) + 2 hydron + alpha-D-mannose 1-phosphate(2-)  (cytosol)
   Genes: FIEJCOKB_01348
   Rhea 27978

107. UDP-N-acetylmuramoyl-L-alanine synthetase (UAMAS), EC 6.3.2.8
   L-alanine + ATP(4-) + UDP-N-acetyl-alpha-D-muramate(3-) -> ADP(3-) + hydron + phosphate + UDP-N-acetylmuramoyl-L-alaninate(3-)  (cytosol)
   Genes: FIEJCOKB_03897

108. UDP-N-acetylmuramoyl-L-alanyl-D-glutamate synthetase (UAMAGS), EC 6.3.2.9
   ATP(4-) + D-glutamate(1-) + UDP-N-acetylmuramoyl-L-alaninate(3-) -> ADP(3-) + hydron + phosphate + UDP-N-acetyl-alpha-D-muramoyl-L-alanyl-D-glutamate(4-)  (cytosol)
   Genes: FIEJCOKB_03900

109. UDP-N-acetylmuramoyl-L-alanyl-D-glutamyl-meso-2,6-diaminopimelate synthetase (UAAGDS), EC 6.3.2.13
   meso-2,6-diaminopimelic acid dizwitterion + ATP(4-) + UDP-N-acetyl-alpha-D-muramoyl-L-alanyl-D-glutamate(4-) -> ADP(3-) + hydron + phosphate + UDP-N-acetyl-alpha-D-muramoyl-L-alanyl-D-gamma-glutamyl-meso-2,6-diaminoheptanedioate(4-)  (cytosol)
   Genes: FIEJCOKB_03903
   Rhea 23676

110. fatty-acid-CoA ligase (hexadecanoate transport via vectoral Co-A coupling) (FACOAL160t2pp)
   ATP(4-) [cytosol] + coenzyme A(4-) [cytosol] + hydron [periplasm] + hexadecanoate [periplasm] -> adenosine 5'-monophosphate(2-) [cytosol] + hydron [cytosol] + palmitoyl-CoA(4-) [cytosol] + diphosphate(3-) [cytosol]
   Genes: FIEJCOKB_02186 or FIEJCOKB_02090

111. fatty-acid-CoA thioesterase (hexadecanoate) (FACOAE160), EC 3.1.2.2, 3.1.2.22
   H2O + palmitoyl-CoA(4-) -> coenzyme A(4-) + hydron + hexadecanoate  (cytosol)
   Genes: FIEJCOKB_03530
   Rhea 16645

112. fatty-acid-CoA ligase (octadecanoate transport via vectoral Co-A coupling) (FACOAL180t2pp)
   ATP(4-) [cytosol] + coenzyme A(4-) [cytosol] + hydron [periplasm] + octadecanoate [periplasm] -> adenosine 5'-monophosphate(2-) [cytosol] + hydron [cytosol] + diphosphate(3-) [cytosol] + stearoyl-CoA(4-) [cytosol]
   Genes: FIEJCOKB_02186 or FIEJCOKB_02090

113. fatty-acid-CoA thioesterase (octadecanoate) (FACOAE180), EC 3.1.2.2
   H2O + stearoyl-CoA(4-) -> coenzyme A(4-) + hydron + octadecanoate  (cytosol)
   Genes: FIEJCOKB_03530
   Rhea 30139

114. fatty-acid-CoA ligase (octanoate transport via vectoral Co-A coupling) (FACOAL80t2pp)
   ATP(4-) [cytosol] + coenzyme A(4-) [cytosol] + hydron [periplasm] + octanoate [periplasm] -> adenosine 5'-monophosphate(2-) [cytosol] + hydron [cytosol] + octanoyl-CoA(4-) [cytosol] + diphosphate(3-) [cytosol]
   Genes: FIEJCOKB_02090 or FIEJCOKB_02186

115. fatty-acid-CoA thioesterase (octanoate) (FACOAE80)
   H2O + octanoyl-CoA(4-) -> coenzyme A(4-) + hydron + octanoate  (cytosol)
   Genes: FIEJCOKB_03530
   Rhea 30143

116. fatty-acid-CoA ligase (hexanoate transport via vectoral Co-A coupling) (FACOAL60t2pp)
   ATP(4-) [cytosol] + coenzyme A(4-) [cytosol] + hydron [periplasm] + hexanoate [periplasm] -> adenosine 5'-monophosphate(2-) [cytosol] + hydron [cytosol] + hexanoyl-CoA(4-) [cytosol] + diphosphate(3-) [cytosol]
   Genes: FIEJCOKB_02090 or FIEJCOKB_02186

117. fatty-acid-CoA thioesterase (hexanoate) (FACOAE60)
   H2O + hexanoyl-CoA(4-) -> coenzyme A(4-) + hydron + hexanoate  (cytosol)
   Genes: FIEJCOKB_03530
   Rhea 40115

118. fatty-acid-CoA ligase (decanoate transport via vectoral Co-A coupling) (FACOAL100t2pp)
   ATP(4-) [cytosol] + coenzyme A(4-) [cytosol] + decanoate [periplasm] + hydron [periplasm] -> adenosine 5'-monophosphate(2-) [cytosol] + decanoyl-CoA(4-) [cytosol] + hydron [cytosol] + diphosphate(3-) [cytosol]
   Genes: FIEJCOKB_02090 or FIEJCOKB_02186

119. fatty-acid-CoA thioesterase (decanoate) (FACOAE100), EC 3.1.2.2
   decanoyl-CoA(4-) + H2O -> coenzyme A(4-) + decanoate + hydron  (cytosol)
   Genes: FIEJCOKB_03530
   Rhea 40059

120. fatty-acid-CoA ligase (dodecanoate transport via vectoral Co-A coupling) (FACOAL120t2pp)
   ATP(4-) [cytosol] + coenzyme A(4-) [cytosol] + dodecanoate [periplasm] + hydron [periplasm] -> adenosine 5'-monophosphate(2-) [cytosol] + lauroyl-CoA(4-) [cytosol] + hydron [cytosol] + diphosphate(3-) [cytosol]
   Genes: FIEJCOKB_02186 or FIEJCOKB_02090

121. fatty-acid-CoA thioesterase (dodecanoate) (FACOAE120), EC 3.1.2.2
   lauroyl-CoA(4-) + H2O -> coenzyme A(4-) + dodecanoate + hydron  (cytosol)
   Genes: FIEJCOKB_03530
   Rhea 30135

122. fatty-acid-CoA ligase (tetradecanoate transport via vectoral Co-A coupling) (FACOAL140t2pp)
   ATP(4-) [cytosol] + coenzyme A(4-) [cytosol] + hydron [periplasm] + tetradecanoate [periplasm] -> adenosine 5'-monophosphate(2-) [cytosol] + hydron [cytosol] + diphosphate(3-) [cytosol] + myristoyl-CoA(4-) [cytosol]
   Genes: FIEJCOKB_02186 or FIEJCOKB_02090

123. fatty-acid-CoA thioesterase (tetradecanoate) (FACOAE140), EC 3.1.2.2
   H2O + myristoyl-CoA(4-) -> coenzyme A(4-) + hydron + tetradecanoate  (cytosol)
   Genes: FIEJCOKB_03530
   Rhea 40119

124. fatty-acid-CoA ligase (octadecenoate transport via vectoral Co-A coupling) (FACOAL181t2pp)
   ATP(4-) [cytosol] + coenzyme A(4-) [cytosol] + hydron [periplasm] + oleate [periplasm] -> adenosine 5'-monophosphate(2-) [cytosol] + hydron [cytosol] + oleoyl-CoA(4-) [cytosol] + diphosphate(3-) [cytosol]
   Genes: FIEJCOKB_02090 or FIEJCOKB_02186

125. fatty-acid-CoA thioesterase (octadecenoate) (FACOAE181)
   H2O + oleoyl-CoA(4-) -> coenzyme A(4-) + hydron + oleate  (cytosol)
   Genes: FIEJCOKB_03530
   Rhea 40139

126. fatty-acid-CoA ligase (tetradecenoate transport via vectoral Co-A coupling) (FACOAL141t2pp)
   ATP(4-) [cytosol] + coenzyme A(4-) [cytosol] + hydron [periplasm] + myristoleate [periplasm] -> adenosine 5'-monophosphate(2-) [cytosol] + hydron [cytosol] + diphosphate(3-) [cytosol] + (9Z)-myristoleoyl-CoA(4-) [cytosol]
   Genes: FIEJCOKB_02186 or FIEJCOKB_02090

127. fatty-acid-CoA thioesterase (tetradecenoate) (FACOAE141)
   H2O + (9Z)-myristoleoyl-CoA(4-) -> coenzyme A(4-) + hydron + myristoleate  (cytosol)
   Genes: FIEJCOKB_03530
   Rhea 40135

128. fatty-acid-CoA ligase (hexadecenoate transport via vectoral Co-A coupling) (FACOAL161t2pp)
   ATP(4-) [cytosol] + coenzyme A(4-) [cytosol] + hydron [periplasm] + palmitoleate [periplasm] -> adenosine 5'-monophosphate(2-) [cytosol] + hydron [cytosol] + palmitoleoyl-CoA(4-) [cytosol] + diphosphate(3-) [cytosol]
   Genes: FIEJCOKB_02090 or FIEJCOKB_02186

129. fatty-acid-CoA thioesterase (hexadecenoate) (FACOAE161)
   H2O + palmitoleoyl-CoA(4-) -> coenzyme A(4-) + hydron + palmitoleate  (cytosol)
   Genes: FIEJCOKB_03530
   Rhea 40131

130. glucosamine-1-phosphate N-acetyltransferase (G1PACT), EC 2.3.1.157, 2.3.1.4
   acetyl-CoA(4-) + alpha-D-glucosamine 1-phosphate(1-) -> N-acetyl-alpha-D-glucosamine 1-phosphate(2-) + coenzyme A(4-) + hydron  (cytosol)
   Genes: FIEJCOKB_04779
   Rhea 13725

131. glutamine-fructose-6-phosphate transaminase (GF6PTA), EC 2.6.1.16
   beta-D-fructofuranose 6-phosphate(2-) + L-glutamine -> alpha-D-glucosamine 6-phosphate(1-) + L-glutamate(1-)  (cytosol)
   Genes: FIEJCOKB_04780

132. Ethanolamine ammonia-lyase (ETHAAL), EC 4.3.1.7
   ethanolaminium(1+) -> acetaldehyde + ammonium  (cytosol)
   Genes: FIEJCOKB_01365 and FIEJCOKB_01366
   Rhea 15313

133. myo-inositol 1-phosphatase (MI1PP), EC 3.1.3.25
   H2O + 1D-myo-inositol 1-phosphate(2-) -> myo-inositol + phosphate  (cytosol)
   Genes: FIEJCOKB_01288
   Rhea 27670

134. undecaprenyl-diphosphatase (UDCPDP)
   H2O + ditrans,polycis-undecaprenyl diphosphate(3-) -> hydron + phosphate + ditrans,polycis-undecaprenyl phosphate(2-)  (cytosol)
   Genes: FIEJCOKB_03160 or FIEJCOKB_02494 or FIEJCOKB_00651
   Rhea 28094

135. undecaprenyl-diphosphatase (periplasm) (UDCPDPpp)
   H2O + ditrans,polycis-undecaprenyl diphosphate(3-) -> hydron + phosphate + ditrans,polycis-undecaprenyl phosphate(2-)  (periplasm)
   Genes: FIEJCOKB_02494 or FIEJCOKB_00651 or FIEJCOKB_03160
   Rhea 28094

136. 5-keto-4-deoxyuronate isomerase (KDUI)
   5-dehydro-4-deoxy-D-glucuronate -> 3-deoxy-D-glycero-hexo-2,5-diulosonate  (cytosol)
   Genes: FIEJCOKB_00968
   Rhea 23896

137. ?-D-xyloside xylohydrolase (__Ecoli_panGEMs__XYHDL)
   Isoprimeverose + H2O -> D-glucopyranose + D-xylopyranose  (cytosol)
   Genes: FIEJCOKB_00047

138. UDPgalactopyranose mutase (UDPGALM), EC 5.4.99.9
   UDP-alpha-D-galactose(2-) -> UDP-alpha-D-galactofuranose(2-)  (cytosol)
   Genes: GAP
   Rhea 24132

Genes: FIEJCOKB_00539, FIEJCOKB_04779, FIEJCOKB_00526, FIEJCOKB_04524, FIEJCOKB_04729, FIEJCOKB_01735, FIEJCOKB_02824, FIEJCOKB_00975, FIEJCOKB_01748, FIEJCOKB_04726, FIEJCOKB_04727, FIEJCOKB_01746, FIEJCOKB_01747, FIEJCOKB_04518, FIEJCOKB_03901, FIEJCOKB_03898, FIEJCOKB_04725, FIEJCOKB_01745, FIEJCOKB_03903, FIEJCOKB_03897, FIEJCOKB_03900, FIEJCOKB_01734, FIEJCOKB_03902, FIEJCOKB_04780, FIEJCOKB_01365, FIEJCOKB_01366, FIEJCOKB_01738, FIEJCOKB_01288, FIEJCOKB_00772, FIEJCOKB_04724, FIEJCOKB_04728, FIEJCOKB_04720, FIEJCOKB_04731, FIEJCOKB_04722, FIEJCOKB_02186, FIEJCOKB_02090, FIEJCOKB_03160, FIEJCOKB_02494, FIEJCOKB_00651, FIEJCOKB_03530, FIEJCOKB_01736, FIEJCOKB_03600, FIEJCOKB_03896, FIEJCOKB_02947, FIEJCOKB_01473, FIEJCOKB_02483, FIEJCOKB_02825, FIEJCOKB_03797, FIEJCOKB_02823, FIEJCOKB_00968, FIEJCOKB_03578, FIEJCOKB_01348, FIEJCOKB_00047, FIEJCOKB_02890, FIEJCOKB_02889, FIEJCOKB_01740, GAP